Hyphomicrobium (asaldivar93/cobra): Reactions with no subsystem (part 4 of 5)
Organism: an organism or community that the file does not name
1125 reactions and 2645 genes.

642. _25119_RXN
   Shikimate 5-phosphate + Phosphoenolpyruvate <=> 5-O-(1-Carboxyvinyl)-3-phosphoshikimate + Phosphate  (cytosol)
   Genes: G-284 or YDR127W or EG10073

643. _CHORISMATE_SYNTHASE_RXN
   5-O-(1-Carboxyvinyl)-3-phosphoshikimate => Phosphate + Chorismate  (cytosol)
   Genes: G-285 or EG10075

644. _ANTHRANSYN_RXN
   Chorismate + L-Glutamine => H+ + Anthranilate + L-Glutamate + Pyruvate  (cytosol)
   Genes: G-239 or G-238 or G-2664 or G-2663 or G-10719 or G-12314 or G-12315 or G-12316 or G-12317 or EG11027 or EG11028

645. _PRTRANS_RXN
   Anthranilate + 5-Phospho-alpha-D-ribose 1-diphosphate => N-(5-Phospho-D-ribosyl)anthranilate + Diphosphate  (cytosol)
   Genes: G-239 or EG11027

646. _PRAISOM_RXN
   N-(5-Phospho-D-ribosyl)anthranilate <=> 1-(2-Carboxyphenylamino)-1-deoxy-D-ribulose 5-phosphate  (cytosol)
   Genes: G-231 or G-34499 or EG11026

647. _IGPSYN_RXN
   H+ + 1-(2-Carboxyphenylamino)-1-deoxy-D-ribulose 5-phosphate => C'-(3-Indolyl)-glycerol 3-phosphate + CO2 + H2O  (cytosol)
   Genes: G-232 or G-2641 or G-2662 or EG11026

648. _RXN0_2381
   C'-(3-Indolyl)-glycerol 3-phosphate <=> Indole + Glyceraldehyde 3-phosphate  (cytosol)
   Genes: G-233 or G-2621 or G-7842 or G-7841 or EG11024

649. _TRANSALDOL_RXN
   Sedoheptulose 7-phosphate + Glyceraldehyde 3-phosphate <=> Beta-D-Fructose 6-phosphate + D-Erythrose 4-phosphate  (cytosol)
   Genes: EG11556

650. _ERYTH4PDEHYDROG_RXN
   D-Erythrose 4-phosphate + NAD+ + H2O => 4-Phospho-D-erythronate + NADH + 2 H+  (cytosol)
   Genes: EG10368

651. _ERYTHRON4PDEHYDROG_RXN
   4-Phospho-D-erythronate + NAD+ <=> H+ + 2-Oxo-3-hydroxy-4-phosphobutanoate + NADH  (cytosol)
   Genes: G0-9461

652. _DAHPSYN_RXN
   Phosphoenolpyruvate + D-Erythrose 4-phosphate + H2O => 2-Dehydro-3-deoxy-D-arabino-heptonate 7-phosphate + Phosphate  (cytosol)
   Genes: G-279 or EG10078 or EG10080 or EG10079

653. _3_DEHYDROQUINATE_SYNTHASE_RXN
   2-Dehydro-3-deoxy-D-arabino-heptonate 7-phosphate => 3-Dehydroquinate + Phosphate  (cytosol)
   Genes: EG10074 or YDR127W or G-280

654. _3_DEHYDROQUINATE_DEHYDRATASE_RXN
   3-Dehydroquinate <=> H2O + 3-Dehydroshikimate  (cytosol)
   Genes: G-281 or G-32 or G-11731 or G-11160 or YDR127W or G-11730 or G-11738 or AT3G06350 or EG10076

655. _SHIKIMATE_5_DEHYDROGENASE_RXN
   H+ + 3-Dehydroshikimate + NADPH => Shikimate + NADP+  (cytosol)
   Genes: G-282 or YDR127W or AT3G06350 or G-34510 or EG10077

656. _SHIKIMATE_KINASE_RXN
   Shikimate + ATP => H+ + Shikimate 5-phosphate + ADP  (cytosol)
   Genes: G-283 or YDR127W or AT2G21940 or AT4G39540 or G-34509 or EG10081 or EG10082

657. _RXN_8771
   Reduced FMN + O2 <=> 5,6-Dimethylbenzimidazole + D-Erythrose 4-phosphate + 2,4,5,6-pyrimidinetetrol  (cytosol)
   Genes: G-10023

658. _FRUCTOSE_6_PHOSPHATE_PHOSPHOKETOLASE_RXN
   Phosphate + Beta-D-Fructose 6-phosphate => H2O + D-Erythrose 4-phosphate + Acetyl phosphate  (cytosol)
   Genes: G-9716 or G-9717 or G-9941

659. _MANNPISOM_RXN
   Beta-D-Fructose 6-phosphate <=> D-mannopyranose 6-phosphate  (cytosol)
   Genes: G-10181 or G-10182 or G-58750 or EG10566

660. _PHOSMANMUT_RXN
   D-mannopyranose 6-phosphate <=> 1-O-phosphono-alpha-D-mannopyranose  (cytosol)
   Genes: G-151 or G-10180 or AT2G45790 or G-43921 or EG10162

661. _27713_RXN
   H+ + 1-O-phosphono-alpha-D-mannopyranose + GTP <=> GDP-D-mannose + Diphosphate  (cytosol)
   Genes: AT2G39770 or G-10182 or G-10184 or G-10181 or EG10161

662. _GDPMANDEHYDRA_RXN
   GDP-D-mannose => GDP-4-dehydro-6-deoxy-D-mannose + H2O  (cytosol)
   Genes: AT3G51160 or G-9848 or G-9852 or G-10340 or G-10345 or G-43700 or EG11787

663. _GDP_6_DEOXY_D_TALOSE_4_DEHYDROGENASE_RXN
   GDP-4-dehydro-6-deoxy-D-mannose + NADH + H+ <=> GDP-6-deoxy-D-talose + NAD+  (cytosol)
   Genes: G-10341

664. _GDP_4_DEHYDRO_D_RHAMNOSE_REDUCTASE_RXN
   GDP-4-dehydro-6-deoxy-D-mannose + NADH + H+ <=> GDP-6-deoxy-D-mannose + NAD+  (cytosol)
   Genes: G-9851 or G-9853

665. _FCLEPIM_RXN
   GDP-4-dehydro-6-deoxy-D-mannose <=> GDP-4-dehydro-beta-L-fucose  (cytosol)
   Genes: AT1G73250 or EG11788

666. _FCLREDUCT_RXN
   GDP-4-dehydro-beta-L-fucose + NADPH + H+ <=> GDP-beta-L-fucose + NADP+  (cytosol)
   Genes: AT1G73250 or EG11788

667. _BM_Carbohydrates
   2e-06 GDP-D-mannose + 0.000448 Glycogen + 2.6e-05 Sucrose => Carbohydrates  (cytosol)

668. _MANNKIN_RXN
   D-Mannose + ATP <=> D-mannopyranose 6-phosphate + ADP + H+  (cytosol)
   Genes: G-9868 or EG11288

669. _SUCROSE_PHOSPHATE_SYNTHASE_RXN
   UDPglucose + Beta-D-Fructose 6-phosphate => 6-O-Phosphonosucrose + UDP + H+  (cytosol)
   Genes: G-17675 or G-17674 or G-17673

670. _SUCROSE_PHOSPHATASE_RXN
   6-O-Phosphonosucrose + H2O => Sucrose + Phosphate  (cytosol)
   Genes: G-17676 or G-17673

671. _SUCROSE_PHOSPHORYLASE_RXN
   Sucrose + Phosphate => Beta-D-fructose + 1-O-phosphono-alpha-D-glucopyranose  (cytosol)
   Genes: G-9706 or G-9707

672. _FRUCTOKINASE_RXN
   Beta-D-fructose + ATP => H+ + Beta-D-Fructose 6-phosphate + ADP  (cytosol)
   Genes: G-9681 or G-9695 or G-9704 or AT4G29130 or G-9868 or G-9932 or EG11288

673. _SORBDEG_PWY
   D-Sorbitol 6-phosphate + NAD+ <=> Beta-D-Fructose 6-phosphate + NADH + H+  (cytosol)
   Genes: G-134 or G-9972 or EG10971

674. _BM_Intracellular_Metabolites
   1e-06 D-Ribose 5-phosphate + 1e-06 1,6-di-O-phosphono-beta-D-fructofuranose + 3e-06 Beta-D-Fructose 6-phosphate + 3e-06 Glyceraldehyde 3-phosphate + 1.5e-07 6-Phospho-D-gluconate + 3e-09 2-Dehydro-3-deoxy-D-gluconate 6-phosphate + 6e-06 3-Phospho-D-glycerate + 5e-06 Phosphoenolpyruvate + 1.5e-05 Pyruvate + 1e-07 Acetyl-CoA + 2e-06 Succinate + 4e-06 L-Malate + 1e-06 Fumarate + 1e-06 Citrate + 1e-06 (R)-Glycerate + 2.9e-05 Diphosphate => Intracellular_Metabolites  (cytosol)

675. _PHOSPHOGLUCMUT_RXN
   1-O-phosphono-alpha-D-glucopyranose <=> D-Glucose 6-phosphate  (cytosol)
   Genes: EG12144 or G185E-7330 or G-43921 or G-12038 or YKL127W or YMR105C or AT5G51820 or HS09924 or HS01335 or G-4642 or G-4541 or G-1241 or G-80688

676. _GLU6PDEHYDROG_RXN
   D-Glucose 6-phosphate + NADP+ => 6-phospho-D-glucono-1,5-lactone + NADPH + H+  (cytosol)
   Genes: G-9944 or YNL241C or HS08467 or G-3206 or EG11221

677. _6PGLUCONOLACT_RXN
   6-phospho-D-glucono-1,5-lactone + H2O => H+ + 6-Phospho-D-gluconate  (cytosol)
   Genes: AT5G24400 or HS05370 or HS00614 or G6397

678. _RXN_3341
   6-Phospho-D-gluconate + NAD+ => D-Ribulose 5-phosphate + CO2 + NADH  (cytosol)
   Genes: G-3221 or G-9942

679. _RIBULP3EPIM_RXN
   D-Xylulose 5-phosphate <=> D-Ribulose 5-phosphate  (cytosol)
   Genes: G-394 or G-164 or G-7583 or M004

680. _DARAB5PISOM_RXN
   D-Ribulose 5-phosphate <=> D-Arabinose 5-phosphate  (cytosol)
   Genes: AT3G54690 or EG10973 or G7662

681. _RXN_16804
   D-Arabinose 5-phosphate <=> 5-O-phosphonato-D-arabinofuranose  (cytosol)

682. _DIOHBUTANONEPSYN_RXN
   D-Ribulose 5-phosphate => H+ + Formate + 3,4-dihydroxy-2-butanone 4-phosphate  (cytosol)
   Genes: G-11172 or G-11178 or AT5G64300 or EG10465

683. _LUMAZINESYN_RXN
   4-(1-D-Ribitylamino)-5-aminouracil + 3,4-dihydroxy-2-butanone 4-phosphate => 6,7-Dimethyl-8-(1-D-ribityl)lumazine + H+ + Phosphate + 2 H2O  (cytosol)
   Genes: YOL143C or G-11173 or G-11176 or AT2G44050 or EG11322

684. _RIBOFLAVIN_SYN_RXN
   2 6,7-Dimethyl-8-(1-D-ribityl)lumazine + H+ => 4-(1-D-Ribitylamino)-5-aminouracil + Riboflavin  (cytosol)
   Genes: YBR256C or G-11171 or G-11175 or AT2G20690 or EG11406

685. _RIBOFLAVINKIN_RXN
   Riboflavin + ATP <=> FMN + ADP + H+  (cytosol)
   Genes: YDR236C or G-11174 or AT4G21470 or HS05938 or EG11079

686. _FADSYN_RXN
   FMN + ATP + H+ <=> FAD + Diphosphate  (cytosol)
   Genes: YDL045C or G-11174 or AT4G21470 or HS08520 or G-12754 or EG11079

687. _FMNREDUCT_RXN
   FMN + NADH + 2 H+ <=> Reduced FMN + NAD+  (cytosol)
   Genes: G-10077 or G-14969 or EG10334

688. _PGLUCONDEHYDRAT_RXN
   6-Phospho-D-gluconate => 2-Dehydro-3-deoxy-D-gluconate 6-phosphate + H2O  (cytosol)
   Genes: EG10257

689. _KDPGALDOL_RXN
   2-Dehydro-3-deoxy-D-gluconate 6-phosphate => Glyceraldehyde 3-phosphate + Pyruvate  (cytosol)
   Genes: G-3765 or G-3788 or G-12014 or G-17632 or G-44178 or EG10256

690. _L_LACTATE_DEHYDROGENASE_RXN
   Pyruvate + NADH + H+ <=> L-Lactate + NAD+  (cytosol)
   Genes: G-214 or G-152 or G-6661 or G-9036 or G-9948 or G-9976

691. _PYRUVATE_CARBOXYLASE_RXN
   Pyruvate + Bicarbonate + ATP => H+ + Oxaloacetate + ADP + Phosphate  (cytosol)
   Genes: G-7701 or G-11109 or G-11110 or G-10390 or G-11108 or G-11107 or HS10697

692. _2_METHYLCITRATE_SYNTHASE_RXN
   Propanoyl-CoA + H2O + Oxaloacetate <=> (2S,3S)-2-hydroxybutane-1,2,3-tricarboxylic acid + CoA + H+  (cytosol)
   Genes: G-479 or G-10391 or G6198

693. _RXN_8979
   (2S,3S)-2-hydroxybutane-1,2,3-tricarboxylic acid <=> H2O + (2E)-but-2-ene-1,2,3-tricarboxylic acid  (cytosol)
   Genes: G-10386

694. _RXN_8977
   (2E)-but-2-ene-1,2,3-tricarboxylic acid => Cis-2-Methylaconitate  (cytosol)
   Genes: G-10387

695. _42199_RXN
   Cis-2-Methylaconitate + H2O <=> (2S,3R)-3-Hydroxybutane-1,2,3-tricarboxylate  (cytosol)
   Genes: G-10384 or G-10385 or EG12316

696. _METHYLISOCITRATE_LYASE_RXN
   (2S,3R)-3-Hydroxybutane-1,2,3-tricarboxylate <=> Succinate + Pyruvate  (cytosol)
   Genes: G-507 or G-10392 or G6196

697. _RXN_7743
   Acetyl-CoA + Pyruvate + H2O => H+ + (2R)-2-Hydroxy-2-methylbutanedioate + CoA  (cytosol)
   Genes: G-9230 or G-9235

698. _R_2_METHYLMALATE_DEHYDRATASE_RXN
   (2R)-2-Hydroxy-2-methylbutanedioate <=> Citraconate + H2O  (cytosol)
   Genes: G-9233 or G-9232 or G-10404 or G-10403

699. _RXN_7744
   Citraconate + H2O <=> D-erythro-3-Methylmalate  (cytosol)
   Genes: G-9233 or G-9232 or G-10404 or G-10403

700. _RXN_7745
   D-erythro-3-Methylmalate + NAD+ => 2-Oxobutanoate + CO2 + NADH  (cytosol)
   Genes: G-9234 or G-10405

701. _ACETOLACTSYN_RXN
   H+ + 2 Pyruvate => (S)-2-Acetolactate + CO2  (cytosol)
   Genes: G-6663 or G-9238 or G-9236 or G-11666 or G-34518 or G-34519 or EG10501 or G8221 or EG10502 or EG10494 or EG10499 or EG10500

702. _ACETOLACTREDUCTOISOM_RXN
   (S)-2-Acetolactate + NADPH + H+ => (R)-2,3-Dihydroxy-3-methylbutanoate + NADP+  (cytosol)
   Genes: G-34522 or EG10495

703. _DIHYDROXYISOVALDEHYDRAT_RXN
   (R)-2,3-Dihydroxy-3-methylbutanoate => 3-Methyl-2-oxobutanoate + H2O  (cytosol)
   Genes: G-9240 or G-34523 or EG10496

704. _RXN_7643
   3-Methyl-2-oxobutanoate + H+ => 2 methylpropanal + CO2  (cytosol)
   Genes: G-10082 or YGR087C or YLR134W or YLR044C

705. _RXN_7657
   H+ + 2 methylpropanal + NADH <=> Isobutyl alcohol + NAD+  (cytosol)
   Genes: YDL168W or YOL086C or YMR303C or YMR083W or YGL256W or YBR145W

706. _2_ISOPROPYLMALATESYN_RXN
   3-Methyl-2-oxobutanoate + Acetyl-CoA + H2O <=> H+ + 3-Carboxy-3-hydroxy-4-methylpentanoate + CoA  (cytosol)
   Genes: EG11226

707. _3_ISOPROPYLMALISOM_RXN
   3-Carboxy-3-hydroxy-4-methylpentanoate <=> 2-Isopropylmaleate + H2O  (cytosol)
   Genes: G-9233 or G-9232 or G-10404 or G-10403 or G-14983

708. _RXN_8991
   2-Isopropylmaleate + H2O <=> 3-Carboxy-2-hydroxy-4-methylpentanoate  (cytosol)
   Genes: G-9233 or G-9232 or G-10404 or G-10403

709. _3_ISOPROPYLMALDEHYDROG_RXN
   3-Carboxy-2-hydroxy-4-methylpentanoate + NAD+ <=> 3-Carboxy-4-methyl-2-oxopentanoate + NADH + H+  (cytosol)
   Genes: YCL018W or AT5G14200 or G-9234 or G-10405 or G-16018 or G6986 or EG11577

710. _RXN_7800
   H+ + 3-Carboxy-4-methyl-2-oxopentanoate => 4-Methyl-2-oxopentanoate + CO2  (cytosol)
   Genes: YCL018W or AT5G14200 or G-9234 or G-10405 or G-16018 or G6986 or EG11577

711. _ACETOLACTATE_DECARBOXYLASE_RXN
   H+ + (S)-2-Acetolactate => R Acetoin + CO2  (cytosol)
   Genes: G-6681 or G-6682 or G-15409

712. _VALINE_PYRUVATE_AMINOTRANSFER_RXN
   Pyruvate + L-Valine => L-Alanine + 3-Methyl-2-oxobutanoate  (cytosol)
   Genes: EG10107

713. _RXN0_268
   Propanoyl-CoA + Succinate <=> CH3-CH2-COO(-) + Succinyl-CoA  (cytosol)
   Genes: G-17807 or G7517

714. _PROPIONATE__COA_LIGASE_RXN
   CoA + CH3-CH2-COO(-) + ATP => Propanoyl-CoA + Diphosphate + AMP  (cytosol)
   Genes: G-478 or G-10393 or G6200 or EG11448 Closed in the default model.

715. _2_OXOBUTYRATE_SYNTHASE_RXN
   CO2 + Propanoyl-CoA + H+ + 2 Reduced ferredoxin => 2-Oxobutanoate + CoA + 2 Oxidized ferredoxin  (cytosol)
   Genes: G-9244

716. _PTAALT_RXN
   Propanoyl-CoA + Phosphate <=> Propanoyl phosphate + CoA  (cytosol)
   Genes: STM2047 or EG20173

717. _PROPKIN_RXN
   ADP + Propanoyl phosphate => ATP + CH3-CH2-COO(-)  (cytosol)
   Genes: STM2057 or EG10027 or EG11172

718. _PROPIONYL_COA_CARBOXY_RXN
   ATP + Propanoyl-CoA + Bicarbonate => H+ + (S)-Methylmalonyl-CoA + Phosphate + ADP  (cytosol)
   Genes: G-6602 or G-6601 or G-10361 or G-10360 or G-10369 or G-10368 or G-10367 or G-10474 or G-10475 or G-10476 or G-12553 or G-15070 or G-15071 or HS03736 or HS10893

719. _METHYLMALONYL_COA_EPIM_RXN
   (R)-Methylmalonyl-CoA <=> (S)-Methylmalonyl-CoA  (cytosol)
   Genes: G-9956 or G-10485 or G-15072 or HS13124 or G-43891

720. _METHYLMALONYL_COA_MUT_RXN
   Succinyl-CoA <=> (R)-Methylmalonyl-CoA  (cytosol)
   Genes: G-9958 or G-9957 or G-10362 or G-10487 or G-10486 or G-15077 or G-15078 or HS07322 or EG11444

721. _SUCCCOASYN_RXN
   Succinate + CoA + ATP <=> Succinyl-CoA + ADP + Phosphate  (cytosol)
   Genes: G-10133 or G-10132 or G-10138 or G-10137 or HS08877 or HS06116 or G185E-5106 or G185E-5107 or G-18025 or G-18026 or EG10981 or EG10982

722. _5_AMINOLEVULINIC_ACID_SYNTHASE_RXN
   H+ + Glycine + Succinyl-CoA => CO2 + CoA + 5-Amino-4-oxopentanoate  (cytosol)
   Genes: G-9025 or G-10074 or HS08311 or HS00424 or G-34494

723. _RXN_10085
   Succinyl-CoA + 4-Methyl-3-oxoadipate => Succinate + 4-methyl-3-ketoadipyl-CoA  (cytosol)

724. _RXN_10086
   4-methyl-3-ketoadipyl-CoA + CoA => (2S)-methylsuccinyl-CoA + Acetyl-CoA  (cytosol)

725. _RXN_8807
   Succinate + Acetyl-CoA => Succinyl-CoA + Acetate  (cytosol)
   Genes: G-10131 or G-10253 or G-15976 or G-17807

726. _RXN_3641
   3-Oxoadipyl-CoA + CoA <=> Succinyl-CoA + Acetyl-CoA  (cytosol)
   Genes: G-2292 or G-9823 or G-12263 or G6718

727. _RXN0_6512
   3-oxo-5,6-dehydrosuberyl-CoA + CoA <=> (E)-3,4-dehydroadipoyl-CoA + Acetyl-CoA  (cytosol)
   Genes: G-12263 or HS00752 or YIL160C or G6718

728. _HOMOSERINE_O_ACETYLTRANSFERASE_RXN
   L-Homoserine + Acetyl-CoA <=> O Acetyl L homoserine + CoA  (cytosol)
   Genes: YNL277W or G-7084 or G-7144 or G-15490

729. _SERINE_O_ACETTRAN_RXN
   L-Serine + Acetyl-CoA <=> O-Acetyl-L-serine + CoA  (cytosol)
   Genes: AT3G13110 or AT1G55920 or AT5G56760 or G-16007 or EG10187

730. _RXN_2425
   (E)-3,4-dehydroadipoyl-CoA + H2O <=> (3S)-3-Hydroxyadipyl-CoA  (cytosol)
   Genes: G-12264

731. _RXN0_2044
   (3S)-3-Hydroxyadipyl-CoA + NAD+ <=> H+ + 3-Oxoadipyl-CoA + NADH  (cytosol)
   Genes: G6716

732. _3_OXOADIPATE_COA_TRANSFERASE_RXN
   Succinyl-CoA + 3-Oxoadipate => Succinate + 3-Oxoadipyl-CoA  (cytosol)
   Genes: G-2291 or G-2290

733. _2_METHYLCITRATE_DEHYDRATASE_RXN
   (2S,3S)-2-hydroxybutane-1,2,3-tricarboxylic acid => Cis-2-Methylaconitate + H2O  (cytosol)
   Genes: G-10383 or G6199

734. _RXN_9952
   6-Phospho-D-gluconate + NADP+ => D-Ribulose 5-phosphate + CO2 + NADPH  (cytosol)
   Genes: G-5301 or HS06949 or EG10411

735. _GLUCOSE_1_PHOSPHAT_RXN
   H2O + 1-O-phosphono-alpha-D-glucopyranose => Phosphate + D-Glucose  (cytosol)
   Genes: EG10033 or EG11850

736. _GLUCOKIN_RXN
   D-Glucose + ATP => D-Glucose 6-phosphate + ADP + H+  (cytosol)
   Genes: G-4481 or G-4581 or HS02935 or YCL040W or G-14845 or G-4621 or HS08136 or HS08399 or HS08548 or G-9868 or AT2G19860 or AT4G29130 or EG12957

737. _RXN_21092
   CPD0-1027 + Phosphate <=> Amylotriose + 1-O-phosphono-alpha-D-glucopyranose  (cytosol)
   Genes: EG10560

738. _GLUC1PADENYLTRANS_RXN
   H+ + 1-O-phosphono-alpha-D-glucopyranose + ATP => ADPglucose + Diphosphate  (cytosol)
   Genes: G-1243 or G-1242 or G-1302 or G-1301 or GIO2-1211 or GIO2-230 or G185E-5383 or G-55148 or EG10379

739. _GLYCOGENSYN_RXN
   ADPglucose <=> 1,4-alpha-D-glucan + ADP  (cytosol)
   Genes: G-1321 or G-1322 or GIO2-1735 or AT5G24300 or EG10377

740. _GLYCOGEN_BRANCH_RXN
   1,4-alpha-D-glucan => Glycogen  (cytosol)
   Genes: EG10378

741. _GLYCOPHOSPHORYL_RXN
   Glycogen + Phosphate => CPD0-971 + 1-O-phosphono-alpha-D-glucopyranose  (cytosol)
   Genes: YPR160W or G-14902 or HS02178 or HS02099 or HS00949 or EG10380 Closed in the default model.

742. _RXN0_5146
   CPD0-971 + H2O => Maltotetraose + CPD0-1027  (cytosol)
   Genes: EG10381

743. _RXN_9024
   CPD0-1027 + H2O => D-Glucose  (cytosol)
   Genes: YIL099W

744. _RXN_9025
   CPD0-1027 + Phosphate => 1-O-phosphono-alpha-D-glucopyranose  (cytosol)
   Genes: YPR160W or HS02178 or HS02099 or HS00949

745. _GALACTURIDYLYLTRANS_RXN
   UDPglucose + Alpha-D-Galactose 1-phosphate <=> HSCJRCZFDFQWRP-ABVWGUQPSA-L + 1-O-phosphono-alpha-D-glucopyranose  (cytosol)
   Genes: G-12067 or HS06274 or EG10366

746. _UDPGLUCEPIM_RXN
   HSCJRCZFDFQWRP-ABVWGUQPSA-L <=> UDPglucose  (cytosol)
   Genes: G-4662 or AT1G12780 or BSU38860 or HS04117 or G-43852 or G-43853 or G185E-7913 or EG10362

747. _GLUC1PURIDYLTRANS_RXN
   1-O-phosphono-alpha-D-glucopyranose + UTP + H+ <=> UDPglucose + Diphosphate  (cytosol)
   Genes: G-146 or AT3G03250 or BSU35670 or G-8664 or HS10006 or MGI:2183447 or AT5G52560 or YKL035W or G-12068 or AT2G35020 or G-43855 or G-44003 or G-44701 or EG11319

748. _UGD_RXN
   UDPglucose + 2 NAD+ + H2O <=> 2 NADH + 3 H+ + UDP-D-glucuronate  (cytosol)
   Genes: G-8608 or MGI:1306785 or G-17652 or G-44002 or BSU35580 or G7091

749. _UDP_GLUCURONATE_4_EPIMERASE_RXN
   UDP-D-glucuronate <=> UDPgalacturonate  (cytosol)
   Genes: AT2G45310 or G-17651

750. _RXN0_5182
   Maltotetraose + Phosphate => Amylotriose + 1-O-phosphono-alpha-D-glucopyranose  (cytosol)
   Genes: EG10560

751. _RXN0_5183
   Amylotriose + H2O => Maltose + D-Glucose  (cytosol)
   Genes: EG10565

752. _AMYLOMALT_RXN
   Amylotriose + Maltose => Maltotetraose + D-Glucose  (cytosol)
   Genes: AT5G64860 or G-1591 or AT2G40840 or EG10561

753. _RXN_12193
   Maltose + Linear maltodextrin => D-Glucose  (cytosol)
   Genes: G-12578

754. _RXN_19947
   CPD0-971 => CPD0-1027  (cytosol)
   Genes: HS08717 or YPR184W

755. _32148_RXN
   Sucrose + H2O => Beta-D-fructose + D-Glucose  (cytosol)
   Genes: G-43901 or AT4G09510 or HS01688

756. _RXN0_2382
   L-Serine + Indole => L-Tryptophan + H2O  (cytosol)
   Genes: G-234 or G-2603 or G-2622 or AT5G54810 or AT5G38530 or EG11025

757. _TRYPTOPHAN__TRNA_LIGASE_RXN
   L-Tryptophan + TRNA(Trp) + ATP <=> AMP + Diphosphate + L-Tryptophanyl-tRNA(Trp)  (cytosol)
   Genes: EG11030

758. _CHORISMATEMUT_RXN
   Chorismate => Prephenate  (cytosol)
   Genes: G-279 or G-286 or AT3G29200 or AT5G10870 or AT1G69370 or G-12215 or EG11039 or EG10707

759. _PREPHENATEDEHYDRAT_RXN
   H+ + Prephenate => 2-oxo-3-phenylpropanoate + H2O + CO2  (cytosol)
   Genes: G-287 or G-14927 or EG10707

760. _PREPHENATEDEHYDROG_RXN
   Prephenate + NAD+ => 3-(4-Hydroxyphenyl)pyruvate + CO2 + NADH  (cytosol)
   Genes: G-16085 or EG11039

761. _4_HYDROXYPHENYLPYRUVATE_DIOXYGENASE_RXN
   3-(4-Hydroxyphenyl)pyruvate + O2 => CO2 + Homogentisate  (cytosol)
   Genes: G-2326 or G-9316 or G-10608

762. _HOMOGENTISATE_12_DIOXYGENASE_RXN
   O2 + Homogentisate => H+ + 4 Maleylacetoacetate  (cytosol)
   Genes: HS03728 or G-9320 or G-9323

763. _MALEYLACETOACETATE_ISOMERASE_RXN
   4 Maleylacetoacetate <=> 4 Fumarylacetoacetate  (cytosol)
   Genes: HS02114 or G-9327

764. _FUMARYLACETOACETASE_RXN
   H2O + 4 Fumarylacetoacetate => H+ + Fumarate + Acetoacetate  (cytosol)
   Genes: G-9329 or HS02536

765. _RXN_15742
   4-(beta-D-ribofuranosyl)-N-succinylaminobenzene 5'-phosphate <=> (1S)-1-(4-aminophenyl)-1,4-anhydro-5-O-phosphonato-D-ribitol + Fumarate  (cytosol)
   Genes: G-34506

766. _RXN_15734
   (1S)-1-(4-aminophenyl)-1,4-anhydro-5-O-phosphonato-D-ribitol + CPD-16954 => CPD-16955 + Diphosphate  (cytosol)
   Genes: G-11141

767. _ISOCHORSYN_RXN
   Chorismate <=> Isochorismate  (cytosol)
   Genes: AT1G74710 or G-1662 or G-10531 or G-10532 or VC0773 or G-11711 or G-11718 or EG12362 or EG10261

768. _ISOCHORMAT_RXN
   H2O + Isochorismate => Pyruvate + 2,3-Dihydro-2,3-dihydroxybenzoate  (cytosol)
   Genes: G-10614 or VC0771 or EG10260

769. _DHBDEHYD_RXN
   2,3-Dihydro-2,3-dihydroxybenzoate + NAD+ => 2,3-Dihydroxybenzoate + NADH + H+  (cytosol)
   Genes: G-10616 or VC0774 or EG10259

770. _RXN_12345
   Chorismate => 3-[(1-carboxylatovinyl)oxy]benzoate + H2O  (cytosol)
   Genes: G-12801 or G-17743 or G-11332

771. _CHORPYRLY_RXN
   Chorismate => 4-Hydroxybenzoate + Pyruvate  (cytosol)
   Genes: G-17958 or G-34507 or G-44338 or G185E-7203 or G-55295 or G-58116 or G-58118 or EG11369

772. _RXN_9222
   All-trans-Heptaprenyl diphosphate + 4-Hydroxybenzoate => 3-[(2E,6E,10E,14E,18E,22E)-3,7,11,15,19,23,27-heptamethyloctacosa-2,6,10,14,18,22,26-heptaen-1-yl]-4-hydroxybenzoic acid + Diphosphate  (cytosol)

773. _RXN_9223
   H+ + 3-[(2E,6E,10E,14E,18E,22E)-3,7,11,15,19,23,27-heptamethyloctacosa-2,6,10,14,18,22,26-heptaen-1-yl]-4-hydroxybenzoic acid => 2-[(2E,6E,10E,14E,18E,22E)-3,7,11,15,19,23,27-heptamethyloctacosa-2,6,10,14,18,22,26-heptaen-1-yl]phenol + CO2  (cytosol)

774. _RXN_9224
   2-[(2E,6E,10E,14E,18E,22E)-3,7,11,15,19,23,27-heptamethyloctacosa-2,6,10,14,18,22,26-heptaen-1-yl]phenol + O2 + NADPH + H+ => 2-heptaprenyl-6-hydroxyphenol + H2O + NADP+  (cytosol)

775. _25139_RXN
   (2E,6E,10E,14E,18E,22E,26E,30E)-3,7,11,15,19,23,27,31,35-nonamethylhexatriaconta-2,6,10,14,18,22,26,30,34-nonaen-1-yl trihydrogen diphosphate + 4-Hydroxybenzoate => 3-nonaprenyl-4-hydroxybenzoic acid + Diphosphate  (cytosol)
   Genes: G-10583 or AT4G23660 or G-14898

776. _RXN_9238
   3-nonaprenyl-4-hydroxybenzoic acid + H+ => 2-[(2E,6E,10E,14E,18E,22E,26E,30E)-3,7,11,15,19,23,27,31,35-nonamethylhexatriaconta-2,6,10,14,18,22,26,30,34-nonaen-1-yl]phenol + CO2  (cytosol)

777. _RXN_9239
   2-[(2E,6E,10E,14E,18E,22E,26E,30E)-3,7,11,15,19,23,27,31,35-nonamethylhexatriaconta-2,6,10,14,18,22,26,30,34-nonaen-1-yl]phenol + O2 + NADPH + H+ => 2-nonaprenyl-6-hydroxyphenol + H2O + NADP+  (cytosol)
   Genes: G-55023

778. _RXN_9230
   All trans Decaprenyl diphosphate + 4-Hydroxybenzoate => 3-Decaprenyl-4-hydroxybenzoate + Diphosphate  (cytosol)
   Genes: HS10617 or G-55025 or HS04454

779. _RXN_9231
   H+ + 3-Decaprenyl-4-hydroxybenzoate => 2-[(2E,6E,10E,14E,18E,22E,26E,30E,34E)-3,7,11,15,19,23,27,31,35,39-decamethyltetraconta-2,6,10,14,18,22,26,30,34,38-decaen-1-yl]phenol + CO2  (cytosol)
   Genes: G-55026

780. _RXN_9232
   2-[(2E,6E,10E,14E,18E,22E,26E,30E,34E)-3,7,11,15,19,23,27,31,35,39-decamethyltetraconta-2,6,10,14,18,22,26,30,34,38-decaen-1-yl]phenol + O2 + NADPH + H+ => 2-decaprenyl-6-hydroxyphenol + H2O + NADP+  (cytosol)
   Genes: G-55029

781. _4_HYDROXYBENZOATE_3_MONOOXYGENASE_RXN
   4-Hydroxybenzoate + O2 + NADPH + H+ => 3,4-Dihydroxybenzoate + H2O + NADP+  (cytosol)
   Genes: G-8966 or G-8990 or G-11258 or G-58114 or G-58121

782. _PROTOCATECHUATE_34_DIOXYGENASE_RXN
   O2 + 3,4-Dihydroxybenzoate => 2 H+ + Cis,cis-Butadiene-1,2,4-tricarboxylate  (cytosol)
   Genes: G-2286 or G-2285 or G-10854 or G-10853

783. _RXN_8124
   4-Hydroxybenzoate + 5-Phospho-alpha-D-ribose 1-diphosphate + H+ <=> (1S)-1,4-anhydro-1-(4-hydroxyphenyl)-5-O-phosphonato-D-ribitol + CO2 + Diphosphate  (cytosol)
   Genes: G-11117

784. _RXN_15741
   (1S)-1,4-anhydro-1-(4-hydroxyphenyl)-5-O-phosphonato-D-ribitol + 1-deoxy-1-(N6-lysino)-D-fructose + ATP <=> 4-(beta-D-ribofuranosyl)-N-succinylaminobenzene 5'-phosphate + ADP + Phosphate + 2 H+  (cytosol)
   Genes: G-34505

785. _UDPNACETYLGLUCOSAMENOLPYRTRANS_RXN
   UDP-N-acetyl-D-glucosamine + Phosphoenolpyruvate <=> BEGZZYPUNCJHKP-DBYWSUQTSA-K + Phosphate  (cytosol)
   Genes: G185E-5489 or G-11844 or G-11845 or EG11358

786. _UDPNACETYLMURAMATEDEHYDROG_RXN
   H+ + NADPH + BEGZZYPUNCJHKP-DBYWSUQTSA-K => NADP+ + NQBRVZNDBBMBLJ-MQTLHLSBSA-K  (cytosol)
   Genes: G-9474 or G185E-4610 or EG11205

787. _2739_RXN
   Hpr-Histidine + Phosphoenolpyruvate => Pyruvate + Hpr-pi-phospho-L-histidines  (cytosol)
   Genes: EG10789

788. _H2PTEROATESYNTH_RXN
   6-hydroxymethyl-dihydropterin pyrophosphate + 4-Aminobenzoate => 4-{[(2-amino-4-oxo-3,4,7,8-tetrahydropteridin-6-yl)methyl]amino}benzoate + Diphosphate  (cytosol)
   Genes: G-6819 or G-34502 or EG50011

789. _ASPARTATEKIN_RXN
   1-deoxy-1-(N6-lysino)-D-fructose + ATP => 4-Phospho-L-aspartate + ADP  (cytosol)
   Genes: G-55014 or G-4962 or G-4961 or G-5062 or G-5061 or G-5063 or AT3G02020 or G-58240 or BSU16760 or EG10590 or EG10998 or EG10550

790. _ASPARTATE_SEMIALDEHYDE_DEHYDROGENASE_RXN
   4-Phospho-L-aspartate + NADPH + H+ <=> L-Aspartate 4-semialdehyde + Phosphate + NADP+  (cytosol)
   Genes: G-55013 or G-5064 or AT1G14810 or G-12137 or G-58241 or EG10088

791. _RXN_11565
   L-Aspartate 4-semialdehyde + 1,3-DIAMINOPROPANE + NADPH + H+ => (2S)-2-ammonio-4-[(3-ammoniopropyl)ammonio]butanoate + NADP+ + H2O  (cytosol)
   Genes: G-12133 or G-55123

792. _RXN_9380
   H+ + (2S)-2-ammonio-4-[(3-ammoniopropyl)ammonio]butanoate => 1,7-diamino-4-azaheptane + CO2  (cytosol)
   Genes: G-10629 or G-12134 or G-12136

793. _HOMOSERDEHYDROG_RXN
   L-Aspartate 4-semialdehyde + NADH + H+ <=> L-Homoserine + NAD+  (cytosol)
   Genes: EG10590 or EG10998

794. _HOMOSERKIN_RXN
   L-Homoserine + ATP => H+ + O-Phospho-L-homoserine + ADP  (cytosol)
   Genes: G-80660 or G-1361 or G-11197 or EG10999

795. _THRESYN_RXN
   O-Phospho-L-homoserine + H2O => Phosphate + L-Threonine  (cytosol)
   Genes: G-11198 or EG11000

796. _RXN_15122
   L-Threonine => (2Z)-2-aminobut-2-enoic acid + H2O + H+  (cytosol)
   Genes: HS05952 or HS06616 or EG10990 or EG10493

797. _RXN_15121
   (2Z)-2-aminobut-2-enoic acid => 2-iminiobutanoate  (cytosol)
   Genes: HS05952 or HS06616 or EG10990 or EG10493 or G-44600 or G-6564 or YAL012W or EG10582 or HS04050

798. _RXN_15123
   2-iminiobutanoate + H2O + H+ => 2-Oxobutanoate + Ammonia  (cytosol)
   Genes: STM4458

799. _THREONINE__TRNA_LIGASE_RXN
   TRNA(Thr) + L-Threonine + ATP <=> L-Threonyl-tRNA(Thr) + Diphosphate + AMP  (cytosol)
   Genes: EG11001

800. _RXN_8626
   L-Threonine + ATP <=> L-Threonine O-3-phosphate + ADP + H+  (cytosol)
   Genes: G-80557 or G-80556 or G-10070

801. _41181_RXN
   L-Threonine O-3-phosphate + H+ => D-1-Aminopropan-2-ol O-phosphate + CO2  (cytosol)
   Genes: G-9854 or G-500 or G-80556

802. _L_ASPARTATE_OXID_RXN
   1-deoxy-1-(N6-lysino)-D-fructose + O2 => H+ + Iminoaspartate + Hydrogen peroxide  (cytosol)
   Genes: AT5G14760 or EG10631

803. _ASPARTATE__TRNA_LIGASE_RXN
   TRNA(Asp) + 1-deoxy-1-(N6-lysino)-D-fructose + ATP <=> L-Aspartyl-tRNA(Asp) + Diphosphate + AMP  (cytosol)
   Genes: G-10740 or G-10741 or EG10097

804. _ASPDECARBOX_RXN
   H+ + 1-deoxy-1-(N6-lysino)-D-fructose => Beta-Alanine + CO2  (cytosol)
   Genes: G-9457 or EG11747

805. _ASNSYNA_RXN
   ATP + 1-deoxy-1-(N6-lysino)-D-fructose + Ammonia <=> Diphosphate + AMP + L-Asparagine + H+  (cytosol)
   Genes: EG10092 or EG10091

806. _ASPARAGINE__TRNA_LIGASE_RXN
   TRNA(Asn) + L-Asparagine + ATP <=> L-Asparaginyl-tRNA(Asn) + Diphosphate + AMP  (cytosol)
   Genes: G-10743 or EG10094

807. _ASPARTATE_RACEMASE_RXN
   1-deoxy-1-(N6-lysino)-D-fructose <=> Asp D  (cytosol)
   Genes: G-11869

808. _PHENYLALANINE__TRNA_LIGASE_RXN
   TRNA(Phe) + L-Phenylalanine + ATP <=> L-Phenylalanyl-tRNA(Phe) + Diphosphate + AMP  (cytosol)
   Genes: EG10710 or EG10709

809. _VALINE__TRNA_LIGASE_RXN
   TRNA(Val) + L-Valine + ATP <=> L-Valyl-tRNA(Val) + Diphosphate + AMP  (cytosol)
   Genes: EG11067

810. _RXN0_5114
   O-Phospho-L-serine + H2O => L-Serine + Phosphate  (cytosol)
   Genes: AT1G18640 or HS07370 or EG10727 or EG11934 or EG10945

811. _SERINE__TRNA_LIGASE_RXN
   TRNA(Ser) + L-Serine + ATP <=> L-Seryl-tRNA(Ser) + Diphosphate + AMP  (cytosol)
   Genes: G-11404 or EG10947

812. _RXN_961
   D-Ribulose 1,5-bisphosphate + O2 => 2-Phosphoglycolate + 3-Phospho-D-glycerate + 2 H+  (cytosol)
   Genes: AT5G38430 or AT1G67090 or AT5G38410 or ATCG00490 or AT5G38420 or G-526 or G-527

813. _GPH_RXN
   2-Phosphoglycolate + H2O => Glycolate + Phosphate  (cytosol)
   Genes: AT5G47760 or AT5G36790 or AT5G36700 or EG10727 or EG11871

814. _RXN_969
   Glycolate + O2 => Glyoxylate + Hydrogen peroxide  (cytosol)
   Genes: AT3G14420

815. _PRPPSYN_RXN
   D-Ribose 5-phosphate + ATP <=> H+ + 5-Phospho-alpha-D-ribose 1-diphosphate + AMP  (cytosol)
   Genes: G-157 or HS07410 or HS02317 or HS11931 or EG10774

816. _ATPPHOSPHORIBOSYLTRANS_RXN
   ATP + 5-Phospho-alpha-D-ribose 1-diphosphate => 1-(5-Phosphoribosyl)-ATP + Diphosphate  (cytosol)
   Genes: G-216 or AT1G58080 or AT1G09795 or EG10449

817. _HISTPRATPHYD_RXN
   1-(5-Phosphoribosyl)-ATP + H2O <=> 1-(5-Phosphoribosyl)-AMP + Diphosphate + H+  (cytosol)
   Genes: G-80664 or G-217 or AT1G31860 or EG10451

818. _HISTCYCLOHYD_RXN
   1-(5-Phosphoribosyl)-AMP + H2O <=> 1-(5-Phosphoribosyl)-5-[(5-phosphoribosylamino)methylideneamino]imidazole-4-carboxamide  (cytosol)
   Genes: G-217 or AT1G31860 or EG10451

819. _PRIBFAICARPISOM_RXN
   1-(5-Phosphoribosyl)-5-[(5-phosphoribosylamino)methylideneamino]imidazole-4-carboxamide <=> 5-[(5-phospho-1-deoxyribulos-1-ylamino)methylideneamino]-1-(5-phosphoribosyl)imidazole-4-carboxamide  (cytosol)
   Genes: G-218 or AT2G36230 or EG10444

820. _OROPRIBTRANS_RXN
   5-Phospho-alpha-D-ribose 1-diphosphate + Orotate <=> Orotidine 5'-phosphate + Diphosphate  (cytosol)
   Genes: AT3G54470 or BSU15560 or YML106W or YMR271C or EG10808

821. _OROTPDECARB_RXN
   H+ + Orotidine 5'-phosphate => CO2 + UMP  (cytosol)
   Genes: AT3G54470 or BSU15550 or YEL021W or EG10809

822. _PRPPAMIDOTRANS_RXN
   5-Phospho-alpha-D-ribose 1-diphosphate + L-Glutamine + H2O => 5-Phospho-beta-D-ribosylamine + Diphosphate + L-Glutamate  (cytosol)
   Genes: YMR300C or HS05157 or EG10794

823. _GLYRIBONUCSYN_RXN
   5-Phospho-beta-D-ribosylamine + ATP + Glycine <=> H+ + ADP + Phosphate + N1-(5-Phospho-D-ribosyl)glycinamide  (cytosol)
   Genes: YGL234W or HS08358 or EG10792

824. _URACIL_PRIBOSYLTRANS_RXN
   5-Phospho-alpha-D-ribose 1-diphosphate + Uracil => Diphosphate + UMP  (cytosol)
   Genes: YHR128W or AT3G53900 or EG11332

825. _PHOSPHOKETOLASE_RXN
   Phosphate + D-Xylulose 5-phosphate => H2O + Glyceraldehyde 3-phosphate + Acetyl phosphate  (cytosol)
   Genes: G-9941 or G-9717 or G-9716

826. _F16BDEPHOS_RXN
   1,6-di-O-phosphono-beta-D-fructofuranose + H2O => Beta-D-Fructose 6-phosphate + Phosphate  (cytosol)
   Genes: G-405 or G-11888 or AT1G43670 or AT3G54050-WS or HS09189 or HS05462 or EG10727 or EG11239 or EG11245 or EG11517 or EG10283

827. _RXN1G_4355
   ATP + 3'-phosphoadenosine 5'-{3-[(3R)-3-hydroxy-2,2-dimethyl-4-oxo-4-{[3-({2-[(hexacosanoyl)sulfanyl]ethyl}amino)-3-oxopropyl]amino}butyl] dihydrogen diphosphate} + Bicarbonate <=> 2-carboxyhexacosanoyl-CoA + ADP + Phosphate + H+  (cytosol)
   Genes: G185E-8095 or G185E-7554

828. _RXN1G_499
   Behenoyl-ACPs + Malonyl-CoA + H+ <=> 3-oxo-lignoceroyl-ACPs + CO2 + CoA  (cytosol)
   Genes: G185E-6762

829. _RXN1G_508
   3-oxo-lignoceroyl-ACPs + NADPH + H+ <=> R-3-hydroxylignoceroyl-ACPs + NADP+  (cytosol)
   Genes: G185E-6762

830. _RXN1G_517
   R-3-hydroxylignoceroyl-ACPs <=> a trans-tetracos-2-enoyl-[acp] + H2O  (cytosol)
   Genes: G185E-6762

831. _RXN1G_526
   a trans-tetracos-2-enoyl-[acp] + NADH + H+ <=> Lignoceroyl-ACPs + NAD+  (cytosol)
   Genes: G185E-6762

832. _BIOTIN_CARBOXYL_RXN
   a [biotin carboxyl-carrier-protein dimer]-N6-biotinyl-L-lysine + Bicarbonate + ATP => Phosphate + a [carboxyl-carrier protein dimer]-N6-carboxybiotinyl-L-lysine + ADP + H+  (cytosol)
   Genes: HS05598 or HS01211 or G-10369 or G-10368 or G-10367 or G-15076 or G-10474 or G-10475 or G-10476 or AT5G35360 or EG10276

833. _RXN1G_72
   a cis-delta5-3-oxo-C24:1-[acp] + NADPH + H+ <=> a cis-delta5-3-hydroxyC24:1-[acp] + NADP+  (cytosol)
   Genes: G185E-5667

834. _RXN1G_27
   a cis-delta5-3-hydroxyC24:1-[acp] <=> a trans-delta2-cis-delta5-C24:2-[acp] + H2O  (cytosol)
   Genes: G185E-4778 or G185E-4777

835. _RXN1G_171
   a trans-delta2-cis-delta5-C24:2-[acp] + NADH + H+ <=> a cis-delta5-C24:1-[acp] + NAD+  (cytosol)
   Genes: G185E-5668

836. _RXN1G_488
   a trans-docos-2-enoyl-[acp] + NADH + H+ <=> Behenoyl-ACPs + NAD+  (cytosol)
   Genes: G185E-6762

837. _RXN_16380
   Octadecanoate (n-C18:0) + CoA + ATP <=> Stearoyl-CoA (n-C18:0CoA) + AMP + Diphosphate  (cytosol)

838. _BM_FAME
   1.5e-06 Octadecanoate (n-C18:0) => FAME  (cytosol)

839. _LIPIDXSYNTHESIS_RXN
   H2O + UDP-2,3-bis(3-hydroxytetradecanoyl)glucosamine => 2 H+ + 2,3-Bis(3-hydroxytetradecanoyl)-beta-D-glucosaminyl 1-phosphate + UMP  (cytosol)
   Genes: G-55034 or G-55035 or EG12666

840. _LIPIDADISACCHARIDESYNTH_RXN
   2,3-Bis(3-hydroxytetradecanoyl)-beta-D-glucosaminyl 1-phosphate + UDP-2,3-bis(3-hydroxytetradecanoyl)glucosamine <=> H+ + Lipid A Disaccharide + UDP  (cytosol)
   Genes: EG10546

841. _TETRAACYLDISACC4KIN_RXN
   Lipid A Disaccharide + ATP <=> H+ + 2,3,2'3'-Tetrakis(beta-hydroxymyristoyl)-D-glucosaminyl-1,6-beta-D-glucosamine 1,4'-bisphosphate + ADP  (cytosol)
   Genes: EG11409

842. _UDPACYLGLCNACDEACETYL_RXN
   UDP-3-O-(3-hydroxytetradecanoyl)-N-acetylglucosamine + H2O => UDP-3-O-[(3R)-3-hydroxytetradecanoyl]-alpha-D-glucosamine + Acetate  (cytosol)
   Genes: EG10265

843. _UDPGLCNACEPIM_RXN
   UDP-N-acetyl-D-glucosamine <=> LFTYTUAZOPRMMI-ZYQOOJPVSA-L  (cytosol)
   Genes: BSU35660 or G-44666 or G-44682 or EG11451

844. _RXN_13179
   O-Phospho-4-hydroxy-L-threonine + NAD+ <=> 1-Amino-3-(phosphohydroxy)propan-2-one + CO2 + NADH  (cytosol)
   Genes: EG10691

845. _GLUTAMINE__TRNA_LIGASE_RXN
   TRNA(Gln) + L-Glutamine + ATP <=> L-Glutaminyl-tRNA(Gln) + Diphosphate + AMP  (cytosol)
   Genes: G-10742 or EG10390

846. _RXN_19342
   cob(II)inamide + a <=> [corrinoid adenosyltranferase]-cob(II)inamide  (cytosol)
   Genes: G-10061 or G-11346

847. _RXN_19338
   2 [corrinoid adenosyltranferase]-cob(II)inamide + FADH2 <=> 2 [corrinoid adenosyltranferase]-cob(I)inamide + FAD + 2 H+  (cytosol)
   Genes: G-10061 or G-11346

848. _RXN_19343
   2 ATP + 2 [corrinoid adenosyltranferase]-cob(I)inamide => 2 5'-deoxy-5'-adenosylcobinamide + 2 a + 2 Inorganic triphosphate  (cytosol)
   Genes: G-10061 or G-11346

849. _RXN_15004
   LysW-L-ornithine + H2O => Ornithine + LysW-C-Terminal-L-Glutamate  (cytosol)
   Genes: G-17816

850. _ORNITHINE_RACEMASE_RXN
   Ornithine <=> Orn D  (cytosol)
   Genes: G-11574 or G-58279

851. _ORNMUTST_RXN
   Orn D <=> (2R,4S)-2,4-diaminopentanoate  (cytosol)
   Genes: G-9592 or G-9593

852. _24_DIAMINOPENTANOATE_DEHYDROGENASE_RXN
   (2R,4S)-2,4-diaminopentanoate + H2O + NAD+ <=> (2R)-2-amino-4-oxopentanoate + Ammonia + NADH + H+  (cytosol)
   Genes: G-11571

853. _AKPTHIOL_RXN
   CoA + (2R)-2-amino-4-oxopentanoate => Acetyl-CoA + D-Alanine  (cytosol)
   Genes: G-11572 or G-11573

854. _DALADALALIG_RXN
   ATP + 2 D-Alanine <=> ADP + D-Alanyl-D-alanine + H+ + Phosphate  (cytosol)
   Genes: G185E-7236 or G-11847 or EG10214 or EG10213

855. _RXN0_5227
   CPD0-1082 + H2O <=> (2S,6R)-2-azaniumyl-6-{[(4R)-4-{[(2S)-2-azaniumylpropanoyl]amino}-4-carboxylatobutanoyl]amino}heptanedioate + D-Alanine  (cytosol)
   Genes: G-55110 or G7147 or G6621

856. _RXN_18014
   ATP + D-Alanine + D-alanine-carrier-protein <=> D-Ala-DltC + AMP + Diphosphate  (cytosol)
   Genes: G-44720 or G-44690 or BSU38500 or G-44671 or G-63040

857. _41186_RXN
   H+ + L-2,4-Diaminobutanoate => 1,3-DIAMINOPROPANE + CO2  (cytosol)
   Genes: G-11912 or G-9 or G-12135 or G-58272

858. _RXN_13202
   Ammonia + 2 ATP + Bicarbonate => 2 ADP + Carbamoyl phosphate + 2 H+ + Phosphate  (cytosol)
   Genes: HS00415

859. _RXN0_5224
   Bicarbonate + H+ <=> CO2 + H2O  (cytosol)
   Genes: G-11111 or AT3G01500 or G-43870 or G-43871 or HS05785 or TX72_RS11470 or TX72_RS09430 or TX72_RS01030 or TX72_RS11455 or TX72_RS11460 or TX72_RS11590 or TX72_RS11465 or TX72_RS01040 or TX72_RS01035 or TX72_RS07640 or TX72_RS11390 or TX72_RS10380 or TX72_RS11185 or TX72_RS08620 or TX72_RS08625 or TX72_RS08615 or EG10176 or EG12319

860. _SAMDECARB_RXN
   (S)-S-adenosyl-L-methionine + H+ => CO2 + S-Adenosylmethioninamine  (cytosol)
   Genes: G-8991 or HS04667 or YOL052C or EG10962

861. _R321_RXN
   Precorrin 3 A + O2 + NADH + H+ <=> Precorrin 3B + H2O + NAD+  (cytosol)
   Genes: G-510 or G-11340

862. _13154_RXN
   Precorrin 6A + NADPH + H+ <=> Precorrin 6B + NADP+  (cytosol)
   Genes: G-488

863. _5412_RXN
   H+ + Precorrin 8 <=> Hydrogenobyrinate  (cytosol)
   Genes: G-490

864. _RXN_9234
   2-[(2E,6E,10E,14E,18E,22E,26E,30E,34E)-3,7,11,15,19,23,27,31,35,39-decamethyltetraconta-2,6,10,14,18,22,26,30,34,38-decaen-1-yl]-6-methoxyphenol + O2 + NADPH + H+ => 2-[(2E,6E,10E,14E,18E,22E,26E,30E,34E)-3,7,11,15,19,23,27,31,35,39-decamethyltetraconta-2,6,10,14,18,22,26,30,34,38-decaen-1-yl]-6-methoxybenzene-1,4-diol + H2O + NADP+  (cytosol)
   Genes: G-55029

865. _RXN_9241
   2-methoxy-6-(all-trans-nonaprenyl)phenol + O2 + NADPH + H+ => 2-methoxy-6-[(2E,6E,10E,14E,18E,22E,26E,30E)-3,7,11,15,19,23,27,31,35-nonamethylhexatriaconta-2,6,10,14,18,22,26,30,34-nonaen-1-yl]benzene-1,4-diol + H2O + NADP+  (cytosol)
   Genes: G-55023

866. _RXN_9226
   2-[(2E,6E,10E,14E,18E,22E)-3,7,11,15,19,23,27-heptamethyloctacosa-2,6,10,14,18,22,26-heptaen-1-yl]-6-methoxyphenol + O2 + NADPH + H+ => 2-[(2E,6E,10E,14E,18E,22E)-3,7,11,15,19,23,27-heptamethyloctacosa-2,6,10,14,18,22,26-heptaen-1-yl]-6-methoxybenzene-1,4-diol + H2O + NADP+  (cytosol)

867. _RXN_10623
   H+ + All-trans-Octaprenyl diphosphate + 1,4-dihydroxy-6-naphthoate => 2-Demethylmenaquinol 8 + Diphosphate + CO2  (cytosol)

868. _RXN_8999
   8 Isopentenyl diphosphate + Farnesyl diphosphate => 8 Diphosphate + Di trans poly cis Undecaprenyl diphosphate  (cytosol)
   Genes: G6092

869. _UNDECAPRENYL_DIPHOSPHATASE_RXN
   Di trans poly cis Undecaprenyl diphosphate + H2O => H+ + (2Z,6Z,10Z,14Z,18Z,22Z,26Z,30Z,34E,38E)-3,7,11,15,19,23,27,31,35,39,43-undecamethyltetratetraconta-2,6,10,14,18,22,26,30,34,38,42-undecaen-1-yl phosphate + Phosphate  (cytosol)
   Genes: EG11665 or EG10705 or G6439